Thiamine metabolism in an organism or community that the file does not name
Subsystem of Model Exported from COBRA Toolbox (turnbaughlab/2022_Elenta_metabolicReconstructions), a genome-scale metabolic model of an organism or community that the file does not name. It holds 14 reactions and 29 genes.

1. 4-amino-5-hydroxymethyl-2-methylpyrimidine synthetase
   5-amino-1-(5-phospho-D-ribosyl)imidazole + H2O => 4-Amino-5-hydroxymethyl-2-methylpyrimidine + glycolaldehyde + 0.5 O2 + phosphate  (cytoplasm)
   Genes: Eggerthella_lenta_ATCC25559.CDS.1493 or Eggerthella_lenta_ATCC25559.CDS.1493_CDS

2. hydroxymethylpyrimidine kinase (ATP), EC 2.7.1.49
   4-Amino-5-hydroxymethyl-2-methylpyrimidine + ATP => 4-Amino-2-methyl-5-phosphomethylpyrimidine + ADP + H+  (cytoplasm)
   Genes: Eggerthella_lenta_ATCC25559.CDS.1496 or Eggerthella_lenta_ATCC25559.CDS.1496_CDS

3. phosphomethylpyrimidine kinase, EC 2.7.4.7
   4-Amino-2-methyl-5-phosphomethylpyrimidine + ATP => 2-Methyl-4-amino-5-hydroxymethylpyrimidine diphosphate + ADP  (cytoplasm)
   Genes: Eggerthella_lenta_ATCC25559.CDS.1496_CDS or Eggerthella_lenta_ATCC25559.CDS.1496

4. thiamine-phosphate diphosphorylase, EC 2.5.1.3
   2-Methyl-4-amino-5-hydroxymethylpyrimidine diphosphate + 4-Methyl-5-(2-phosphoethyl)-thiazole + H+ => Diphosphate + Thiamin monophosphate  (cytoplasm)
   Genes: Eggerthella_lenta_ATCC25559.CDS.1495 or Eggerthella_lenta_ATCC25559.CDS.1495_CDS

5. pP_1
   2-Methyl-4-amino-5-hydroxymethylpyrimidine diphosphate + 2 H+ + 4-Methyl-5-[2-(phosphonooxy)ethyl]-1,3-thiazole-2-carboxylate <=> CO2 + Diphosphate + Thiamin monophosphate  (cytoplasm)
   Genes: Elen_2062

6. Thiamin phosphatase, EC 3.1.3.2
   H2O + Thiamin monophosphate <=> phosphate + Thiamin  (cytoplasm)
   Genes: Elen_1207 or Elen_3056

7. Thiamin Pyrophosphokinase (Ec 2.7.6.2)
   ATP + Thiamin => AMP + H+ + Thiamine diphosphate  (cytoplasm)
   Genes: Eggerthella_lenta_ATCC25559.CDS.1484_CDS or Eggerthella_lenta_ATCC25559.CDS.1484

8. thiaminase, EC 3.5.99.2
   H2O + Thiamin => 4-Amino-5-hydroxymethyl-2-methylpyrimidine + 4-Methyl-5-(2-hydroxyethyl)-thiazole + H+  (cytoplasm)
   Genes: Eggerthella_lenta_ATCC25559.CDS.1395_CDS or Eggerthella_lenta_ATCC25559.CDS.1395

9. hydroxyethylthiazole kinase, EC 2.7.1.50
   4-Methyl-5-(2-hydroxyethyl)-thiazole + ATP => 4-Methyl-5-(2-phosphoethyl)-thiazole + ADP + H+  (cytoplasm)
   Genes: Eggerthella_lenta_ATCC25559.CDS.1494_CDS or Eggerthella_lenta_ATCC25559.CDS.1494

10. thiazole phosphate synthesis
   ATP + L-cysteine + 1-deoxy-D-xylulose 5-phosphate + L-tyrosine => 4-Hydroxy-benzyl alcohol + 4-Methyl-5-(2-phosphoethyl)-thiazole + L-alanine + AMP + CO2 + H2O + H+ + Diphosphate  (cytoplasm)
   Genes: unknown gene and (Eggerthella_lenta_ATCC25559.CDS.55_CDS or Eggerthella_lenta_ATCC25559.CDS.55) and (Eggerthella_lenta_ATCC25559.CDS.53_CDS or Eggerthella_lenta_ATCC25559.CDS.53) and (Eggerthella_lenta_ATCC25559.CDS.388_CDS or Eggerthella_lenta_ATCC25559.CDS.3312 or Eggerthella_lenta_ATCC25559.CDS.388 or Eggerthella_lenta_ATCC25559.CDS.119_CDS or Eggerthella_lenta_ATCC25559.CDS.119 or Eggerthella_lenta_ATCC25559.CDS.3312_CDS) and (Eggerthella_lenta_ATCC25559.CDS.54_CDS or Eggerthella_lenta_ATCC25559.CDS.54) and unknown gene

11. Thiazole tautomerase (TenI)
   2-[(2R,5Z)-2-Carboxy-4-methylthiazol-5(2H)-ylidene]ethyl phosphate <=> 4-Methyl-5-[2-(phosphonooxy)ethyl]-1,3-thiazole-2-carboxylate  (cytoplasm)
   Genes: Elen_1745

12. 2IMZS
   S-Adenosyl-L-methionine + NADPH + L-tyrosine <=> H+ + L-methionine + NADP+ + 5'-Deoxyadenosine + imogly + P-Cresol  (cytoplasm)
   Genes: 479437.5.1802.peg

Boundary reactions, cytoplasm, both ways: Thiamine biosynthesis intermediate 5; Thiamine biosynthesis intermediate 1.

Genes: Eggerthella_lenta_ATCC25559.CDS.1493, Eggerthella_lenta_ATCC25559.CDS.1493_CDS, Eggerthella_lenta_ATCC25559.CDS.1494_CDS, Eggerthella_lenta_ATCC25559.CDS.1494, Eggerthella_lenta_ATCC25559.CDS.1496, Eggerthella_lenta_ATCC25559.CDS.1496_CDS, Eggerthella_lenta_ATCC25559.CDS.55_CDS, Eggerthella_lenta_ATCC25559.CDS.55, Eggerthella_lenta_ATCC25559.CDS.53_CDS, Eggerthella_lenta_ATCC25559.CDS.53, Eggerthella_lenta_ATCC25559.CDS.388_CDS, Eggerthella_lenta_ATCC25559.CDS.3312, Eggerthella_lenta_ATCC25559.CDS.388, Eggerthella_lenta_ATCC25559.CDS.119_CDS, Eggerthella_lenta_ATCC25559.CDS.119, Eggerthella_lenta_ATCC25559.CDS.3312_CDS, Eggerthella_lenta_ATCC25559.CDS.54_CDS, Eggerthella_lenta_ATCC25559.CDS.54, Eggerthella_lenta_ATCC25559.CDS.1484_CDS, Eggerthella_lenta_ATCC25559.CDS.1484, Eggerthella_lenta_ATCC25559.CDS.1395_CDS, Eggerthella_lenta_ATCC25559.CDS.1395, Eggerthella_lenta_ATCC25559.CDS.1495, Eggerthella_lenta_ATCC25559.CDS.1495_CDS, Elen_1745, Elen_2062, 479437.5.1802.peg, Elen_1207, Elen_3056